One subsystem of AGORA2 Bacteroides xylanolyticus DSM 3808, a genome-scale metabolic model of Bacteroides xylanolyticus DSM 3808, version 2.01: 4 reactions and 4 genes.

reaction | equation | compartment | EC | gene rule | PMID
L-ascorbate 6-phosphate lactonase | L-ascorbate-6-phosphate + Water -> 3-keto-L-gulonate-6-phosphate + proton | cytosol | 3.1.1.- | BXY41_RS21825 | -
galactarate dehydratase | D-Galactarate -> 5-Dehydro-4-deoxy-D-glucarate + Water | cytosol | 4.2.1.42 | BXY41_RS23705 | -
glucarate dehydratase | D-glucarate(2-) -> 5-Dehydro-4-deoxy-D-glucarate + Water | cytosol | 4.2.1.40 | BXY41_RS09540 or BXY41_RS09545 | -
D-glucarate hydro-lyase | D-glucarate(2-) -> 2-Dehydro-3-deoxy-D-glucarate + Water | cytosol | 4.2.1.40 | BXY41_RS09540 or BXY41_RS09545 | -

Genes: BXY41_RS21825, BXY41_RS23705, BXY41_RS09540, BXY41_RS09545

Subsystem: Ascorbate and aldarate metabolism